One subsystem of SRR9220478.asm1 (Gibbons-Lab/2021_microbiome_course_data), a genome-scale metabolic model of an organism or community that the file does not name: 8 reactions and 8 genes.
The model file names no subsystems; reactions are grouped by the subsystem or pathway that their identifiers have in BiGG, VMH, KEGG or MetaCyc, so a group may be only a fragment of its pathway.

- 2-Methylprop-2-enoyl-CoA + H2O -> (S)-3-Hydroxyisobutyryl-CoA in the cytosol. 3-hydroxyacyl-CoA dehydratase (3-hydroxyisobutyryl-CoA) (mitochondria) (EC 4.2.1.17), encoded by k141_46_8.
- 4-Methyl-2-oxopentanoate + CoA + NAD+ <-> CO2 + Isovaleryl-CoA + NADH in the cytosol. 2-oxoisovalerate dehydrogenase (acylating; 4-methyl-2-oxopentaoate) (EC 1.2.1.25), encoded by k141_34_48 or (k141_34_47 and k141_34_48 and k141_34_49) or (k141_34_47 and k141_34_48 and k141_34_50) or (k141_34_48 and k141_34_49 and k141_34_50) or (k141_34_47 and k141_34_48 and k141_34_49 and k141_34_50).
- 3-Methyl-2-oxobutanoate + CoA + NAD+ -> CO2 + Isobutyryl-CoA + NADH in the cytosol. 2-oxoisovalerate dehydrogenase (acylating; 3-methyl-2-oxobutanoate) (EC 1.2.1.25), encoded by k141_34_48 or (k141_34_47 and k141_34_48 and k141_34_49) or (k141_34_47 and k141_34_48 and k141_34_50) or (k141_34_48 and k141_34_49 and k141_34_50) or (k141_34_47 and k141_34_48 and k141_34_49 and k141_34_50).
- (S)-3-Methyl-2-oxopentanoate + CoA + NAD+ -> 2-Methylbutanoyl-CoA + CO2 + NADH in the cytosol. 2-oxoisovalerate dehydrogenase (acylating; 3-methyl-2-oxopentanoate) (EC 1.2.1.25), encoded by k141_34_48 or (k141_34_47 and k141_34_48 and k141_34_49) or (k141_34_47 and k141_34_48 and k141_34_50) or (k141_34_48 and k141_34_49 and k141_34_50) or (k141_34_47 and k141_34_48 and k141_34_49 and k141_34_50).
- 2-Methylbutanoyl-CoA + FAD -> Trans-2-Methylbut-2-enoyl-CoA + FADH2 in the cytosol. 2-oxoisovalerate dehydrogenase (acylating; 3-methyl-2-oxopentanoate) (EC 1.3.99.3), no gene assigned.
- Trans-2-Methylbut-2-enoyl-CoA + H2O -> (S)-3-Hydroxy-2-methylbutyryl-CoA in the cytosol. 2 Methylprop 2 enoyl CoA  2 Methylbut 2 enoyl CoA (EC 4.2.1.17), encoded by k141_46_8.
- (S)-3-Hydroxy-2-methylbutyryl-CoA + NAD+ <-> 2-Methyl-3-acetoacetyl-CoA + H+ + NADH in the cytosol. 3 hydroxyacyl CoA dehydrogenase  2 Methylacetoacetyl CoA (EC 1.1.1.178, 1.1.1.35), encoded by k141_10_40 or k141_43_18.
- 2-Methyl-3-acetoacetyl-CoA + CoA -> Acetyl-CoA + Propanoyl-CoA in the cytosol. 2-Methylacetyl-CoA thiolase (EC 2.3.1.16, 2.3.1.9), encoded by k141_41_48.

Subsystem: Valine, leucine and isoleucine degradation